Cardiolipin Biosynthesis CL(15:0/15:1(11Z)/20:1(13Z)/20:1(11Z)) (PW011608)

Organism: Saccharomyces cerevisiae S288C
Source: YMDB

Reactions of these enzymes among the pathway's metabolites:
1. PA(15:0/15:1(11Z)) + Hydrogen Ion + Cytidine triphosphate => Pyrophosphate + CDP-DG(15:0/15:1(11Z)); enzyme: Phosphatidate cytidylyltransferase (CDS1), Phosphatidate cytidylyltransferase, mitochondrial (TAM41)
2. CDP-DG(15:0/15:1(11Z)) + Glycerol 3-phosphate => PGP(15:0/15:1(11Z)) + Hydrogen Ion + Cytidine monophosphate; enzyme: CDP-diacylglycerol--glycerol-3-phosphate 3-phosphatidyltransferase (PGS1)
3. PGP(15:0/15:1(11Z)) + Water => Phosphate + PG(15:0/15:1(11Z)); enzyme: Phosphatidylglycerophosphatase GEP4, mitochondrial (GEP4)
4. PG(15:0/15:1(11Z)) + CDP-DG(20:1(13Z)/20:1(11Z)) => Cytidine monophosphate + Hydrogen Ion + CL(15:0/15:1(11Z)/20:1(13Z)/20:1(11Z)); enzyme: Cardiolipin synthase (CRD1)
5. CL(15:0/15:1(11Z)/20:1(13Z)/20:1(11Z)) => 1-MLCL(0:0/16:0/16:0/16:0); enzyme: Cld1p (N1P9W4)
6. 2-MLCL(16:0/16:0/16:0/0:0) => CL(15:0/15:1(11Z)/20:1(13Z)/20:1(11Z)); enzyme: Taz1p (N1NWI7)

Proteins:
Probable 1-acyl-sn-glycerol-3-phosphate acyltransferase (SLC1, YDL052C, P33333); Glycerol-3-phosphate O-acyltransferase 1 (GPT1, YBL011W, P32784); Glycerol-3-phosphate O-acyltransferase 2 (GPT2, YKR067W, P36148); Lysophospholipid acyltransferase (ALE1, YOR175C, Q08548); CDP-diacylglycerol--glycerol-3-phosphate 3-phosphatidyltransferase (PGS1, YCL004W, P25578); Phosphatidate cytidylyltransferase (CDS1, YBR029C, P38221); Cardiolipin synthase (CRD1, YDL142C, Q07560); Lipase 5 (TGL5, YOR081C, Q12043); Lipase 4 (TGL4, YKR089C, P36165); Phosphatidylglycerophosphatase GEP4, mitochondrial (GEP4, YHR100C, P38812); Taz1p (N1NWI7); Cld1p (N1P9W4); Mitochondrial distribution and morphology protein 35 (MDM35, YKL053C-A, O60200); Mitochondrial distribution and morphology protein 10 (MDM10, YAL010C, P18409); Maintenance of mitochondrial morphology protein 1 (MMM1, YLL006W, P41800); Mitochondrial distribution and morphology protein 34 (MDM34, YGL219C, P53083); Phosphatidate cytidylyltransferase, mitochondrial (TAM41, YGR046W, P53230); Protein UPS1, mitochondrial (UPS1, YLR193C, Q05776); Lysophosphatidic acid:oleoyl-CoA acyltransferase 1 (LOA1, YPR139C, Q06508); Mitochondrial distribution and morphology protein 12 (MDM12, YOL009C, Q92328)

Metabolites:
Coenzyme A; Glycerol 3-phosphate; Pyrophosphate; LPA(16:0/0:0); Cytidine triphosphate; Palmityl-CoA; Dihydroxyacetone phosphate; Cytidine monophosphate; NADPH; NADP; hexadec-2-enoyl-CoA; palmitoyl-CoA; hydron; water; phosphate; PA(16:0/16:1(9Z)); CL(15:0/15:1(11Z)/20:1(13Z)/20:1(11Z)); 1-MLCL(0:0/16:0/16:0/16:0); 2-MLCL(16:0/16:0/16:0/0:0); CDP-DG(15:0/15:1(11Z)); CDP-DG(20:1(13Z)/20:1(11Z)); PA(15:0/15:1(11Z)); PGP(15:0/15:1(11Z)); PG(15:0/15:1(11Z)); Glycerone phosphate